model (cdalldorf/coralme): Alternate Carbon Metabolism
Organism: an organism or community that the file does not name
60 reactions and 64 genes.
The model file names no subsystems; reactions are grouped by the subsystem or pathway that their identifiers have in BiGG, VMH, KEGG or MetaCyc, so a group may be only a fragment of its pathway.

1. 2hh24dd hydratase (2HH24DDH1), EC 4.2.1.-
   2-Hydroxyhepta-2-4-dienedioate + H2O => 2,4-Dihydroxyhept-2-enedioate  (cytosol)
   Genes: G_PA14_10590 [I9X27_04125]

2. 2,4-dihydroxyhept-2-ene-1,7-dioic acid aldolase (DHEDAA), EC 4.1.2.-, 4.1.2.52
   2,4-Dihydroxyhept-2-enedioate => Pyruvate + Succinic semialdehyde  (cytosol)
   Genes: G_PA14_10570 [I9X27_04120]

3. Methylisocitrate lyase (MCITL2), EC 4.1.3.30
   Methylisocitrate <=> Pyruvate + Succinate  (cytosol)
   Genes: G_PA14_53940 [I9X27_22365]

4. Arabinose-5-phosphate isomerase (A5PISO), EC 5.3.1.13
   D-Ribulose 5-phosphate <=> D-Arabinose 5-phosphate  (cytosol)
   Genes: G_PA14_57890 [I9X27_23970]

5. Acetate-CoA ligase (ADP-forming) (ACCOAL), EC 6.2.1.13, 6.2.1.1, 6.2.1.17
   ATP + CoA + Propionate (n-C3:0) => ADP + Phosphate + Propanoyl-CoA  (cytosol)
   Genes: G_PA14_52800 [I9X27_21895] or G_PA14_18150 [I9X27_07095]

6. 2-methylcitrate synthase (MCITS), EC 2.3.3.5
   H2O + Oxaloacetate + Propanoyl-CoA => 2-Methylcitrate + CoA + H+  (cytosol)
   Genes: G_PA14_53950 [I9X27_22370]

7. 2-methylcitrate dehydratase (MCITD), EC 4.2.1.79
   2-Methylcitrate => Cis-2-Methylaconitate + H2O  (cytosol)
   Genes: G_PA14_54000 [I9X27_22385]

8. 2-methylisocitrate dehydratase (MICITDr), EC 4.2.1.99, 4.2.1.3
   Cis-2-Methylaconitate + H2O <=> Methylisocitrate  (cytosol)
   Genes: G_PA14_53970 [I9X27_22375]

9. Phosphate acetyltransferase (PTA2), EC 2.3.1.222, 2.3.1.8
   Phosphate + Propanoyl-CoA => CoA + Propanoyl phosphate  (cytosol)
   Genes: G_PA14_53480 [I9X27_22165]

10. N-acetylglucosamine-6-phosphate deacetylase (AGDC), EC 3.5.1.25
   N-Acetyl-D-glucosamine 6-phosphate + H2O => Acetate + D-Glucosamine 6-phosphate  (cytosol)
   Genes: G_PA14_15820 [I9X27_06135]

11. Alcohol dehydrogenase (glycerol) (ALCD19), EC 1.1.1.21, 1.1.1.72, 1.1.1.1, 1.1.1.284, 1.2.1.-
   D-Glyceraldehyde + H+ + NADH <=> Glycerol + NAD+  (cytosol)
   Genes: G_PA14_11810 [I9X27_04670] or G_PA14_17400 [I9X27_06785]

12. Glycerol kinase (GLYK), EC 2.7.1.30
   ATP + Glycerol => ADP + Glycerol 3-phosphate + H+  (cytosol)
   Genes: G_PA14_17960 [I9X27_07020] or G_PA14_18010 [I9X27_07035] or G_PA14_45190 [I9X27_18765]

13. Aldehyde dehydrogenase (phenylacetaldehyde, NAD) (ALDD19xr), EC 1.2.1.39, 1.2.1.5
   H2O + NAD+ + Phenylacetaldehyde <=> 2 H+ + NADH + Phenylacetic acid  (cytosol)
   Genes: G_PA14_11190 [I9X27_04415]

14. Aldehyde dehydrogenase (acetaldehyde, NAD) (ALDD2x), EC 1.2.1.3, 1.2.1.5, 1.2.1.-
   Acetaldehyde + H2O + NAD+ => Acetate + 2 H+ + NADH  (cytosol)
   Genes: G_PA14_11810 [I9X27_04670] or G_PA14_38840 [I9X27_15780]

15. Arginine deiminase (ARGDr), EC 3.5.3.6
   L-Arginine + H2O => L-Citrulline + Ammonium  (cytosol)
   Genes: G_PA14_68330 [I9X27_27715]

16. Acetyl-CoA:butyrate-CoA transferase (BUTCT), EC 2.8.3.8, 2.8.3.5
   Acetyl-CoA + Butyrate (n-C4:0) => Acetate + Butanoyl-CoA  (cytosol)
   Genes: G_PA14_38640 [I9X27_15700] and G_PA14_38660 [I9X27_15705]

17. 3,5-cyclic-nucleotide phosphodiesterase (CDGUNPD)
   Cyclic diguanosine monophosphate + H2O => 5-Phosphoguanylyl(3->5)guanosine + H+  (cytosol)
   Genes: G_PA14_56790 [I9X27_23510]

18. 2,3-dehydroadipyl-CoA hydratase (DHACOAH), EC 4.2.1.17
   2,3-dehydroadipyl-CoA + H2O <=> (3S)-3-Hydroxyadipyl-CoA  (cytosol)
   Genes: G_PA14_43440 [I9X27_17610]

19. 3-hydroxyadipyl-CoA dehydrogenase (NAD+) (HADPCOADH3), EC 1.1.1.157, 1.1.1.35
   (3S)-3-Hydroxyadipyl-CoA + NAD+ <=> H+ + NADH + 3-Oxoadipyl-CoA  (cytosol)
   Genes: G_PA14_43460 [I9X27_17615] or G_PA14_17860 [I9X27_06980]

20. Formyl-CoA Transferase (FORCT), EC 2.8.3.16
   Formyl-CoA + Oxalate <=> Formate + Oxalyl-CoA  (cytosol)
   Genes: G_PA14_16130 [I9X27_06265]

21. Fructose-1-phosphate kinase (FRUK), EC 2.7.1.56
   ATP + D-Fructose 1-phosphate => ADP + D-Fructose 1,6-bisphosphate + H+  (cytosol)
   Genes: G_PA14_18260 [I9X27_07140]

22. Glycerol-2-phosphate phosphatase (G2PP), EC 3.1.3.19, 3.1.3.25
   Glycerol 2-phosphate + H2O => Glycerol + Phosphate  (cytosol)
   Genes: G_PA14_14680 [I9X27_05795]

23. Gluconokinase (GNK), EC 2.7.1.12
   ATP + D-Gluconate => 6-Phospho-D-gluconate + ADP + H+  (cytosol)
   Genes: G_PA14_34640 [I9X27_13980]

24. Lactaldehyde dehydrogenase (LCADi), EC 1.2.1.22, 1.1.1.1, 1.1.1.284, 1.2.1.-, 1.2.1.3
   H2O + L-Lactaldehyde + NAD+ => 2 H+ + L-Lactate + NADH  (cytosol)
   Genes: G_PA14_11810 [I9X27_04670] or G_PA14_09710 [I9X27_03815] or G_PA14_17400 [I9X27_06785] or G_PA14_64740 [I9X27_26315]

25. Phosphoglucomutase (PGMT), EC 5.4.2.2, 5.4.2.5, 5.4.2.8
   D-Glucose 1-phosphate <=> D-Glucose 6-phosphate  (cytosol)
   Genes: G_PA14_70270 [I9X27_28610]

26. Phosphomannomutase (PMANM), EC 5.4.2.8, 5.4.2.2
   D-Mannose 1-phosphate <=> D-Mannose 6-phosphate  (cytosol)
   Genes: G_PA14_70270 [I9X27_28610]

27. Ring 1,2-epoxyphenylacetyl-CoA isomerase (oxepin-CoA forming) (REPHACCOAI), EC 5.3.3.18
   Ring 1,2-epoxyphenylacetyl-CoA <=> 2-oxepin-2(3H)-ylideneacetyl-CoA  (cytosol)
   Genes: G_PA14_65840 [I9X27_26730]

28. Taurine dioxygenase (TAUDO), EC 1.14.11.17
   2-Oxoglutarate + O2 + Taurine => Aminoacetaldehyde + CO2 + H+ + Sulfite + Succinate  (cytosol)
   Genes: G_PA14_12970 [I9X27_05105] or G_PA14_34750 [I9X27_14030]

29. UDPglucose 4-epimerase (UDPG4E), EC 5.1.3.2
   UDPglucose <=> UDPgalactose  (cytosol)
   Genes: G_PA14_11260 [I9X27_04440]

30. Xylulokinase (XYLK), EC 2.7.1.17
   ATP + D-Xylulose => ADP + H+ + D-Xylulose 5-phosphate  (cytosol)
   Genes: G_PA14_24960 [I9X27_09890] or G_PA14_34350 [I9X27_13865]

31. Phosphopentomutase (PPM), EC 5.4.2.-, 5.4.2.2, 5.4.2.7, 5.4.2.8
   Alpha-D-Ribose 1-phosphate <=> Alpha-D-Ribose 5-phosphate  (cytosol)
   Genes: G_PA14_70270 [I9X27_28610]

32. Ribose 1-phosphokinase (R1PK)
   ATP + Alpha-D-Ribose 1-phosphate => ADP + H+ + D-Ribose 1,5-bisphosphate  (cytosol)

33. Ribose-1,5-bisphosphokinase (R15BPK), EC 2.7.4.23
   ATP + D-Ribose 1,5-bisphosphate => ADP + 5-Phospho-alpha-D-ribose 1-diphosphate  (cytosol)
   Genes: G_PA14_20440 [I9X27_08085]

34. 3-Methylbutanoyl-CoA:(acceptor) 2,3-oxidoreductase (MBCOAi), EC 1.3.8.4, 1.3.8.7, 1.3.99.10
   FAD + Isovaleryl-CoA => 3-Methylbut-2-enoyl-CoA + FADH2  (cytosol)
   Genes: G_PA14_38440 [I9X27_15625]

35. Alpha,alpha-trehalase (periplasm) (TREHpp), EC 3.2.1.28
   H2O + Trehalose => 2 D-Glucose  (periplasm)
   Genes: G_PA14_33450 [I9X27_13500]

36. Hydroxypyruvate reductase (NADH) (HPYRRx), EC 1.1.1.26, 1.1.1.29, 1.1.1.81
   H+ + Hydroxypyruvate + NADH => (R)-Glycerate + NAD+  (cytosol)
   Genes: G_PA14_61210 [I9X27_24865]

37. Hydroxypyruvate isomerase (HPYRI), EC 5.3.1.22
   Hydroxypyruvate <=> 2-Hydroxy-3-oxopropanoate  (cytosol)
   Genes: G_PA14_45010 [I9X27_18695]

38. Alcohol dehydrogenase (butanol) (ALCD4), EC 1.1.1.-
   Butanol + NAD+ <=> Butanal + H+ + NADH  (cytosol)
   Genes: G_PA14_38750 [I9X27_15745]

39. Phosphoglycolate phosphatase (PGLYCP), EC 3.1.3.18
   2-Phosphoglycolate + H2O => Glycolate + Phosphate  (cytosol)
   Genes: G_PA14_07930 [I9X27_03095] or G_PA14_23210 [I9X27_09145] or G_PA14_12890 [I9X27_05075]

40. Adenosine hydrolase (ADNUC), EC 3.2.2.1, 3.2.2.7, 3.2.2.8
   Adenosine + H2O => Adenine + D-Ribose  (cytosol)
   Genes: G_PA14_01760 [I9X27_00735]

41. Ribokinase (RBK), EC 2.7.1.15
   ATP + D-Ribose => ADP + H+ + Alpha-D-Ribose 5-phosphate  (cytosol)
   Genes: G_PA14_39280 [I9X27_15955]

42. Beta-fructofuranosidase (FFSD), EC 3.2.1.26
   H2O + Sucrose 6-phosphate => D-Fructose + D-Glucose 6-phosphate  (cytosol)

43. Hexokinase (D-fructose:ATP) (HEX7), EC 2.7.1.1, 2.7.1.4
   ATP + D-Fructose => ADP + D-Fructose 6-phosphate + H+  (cytosol)
   Genes: G_PA14_34340 [I9X27_13860]

44. Amylomaltase (maltohexaose) (AMALT4), EC 2.4.1.25
   Maltose + Maltohexaose => D-Glucose + Maltoheptaose  (cytosol)
   Genes: G_PA14_36590 [I9X27_14860]

45. Maltooligosyltrehalose synthase (maltoheptaose) (MOTS4), EC 5.4.99.15
   Maltoheptaose => Maltopentaosyltrehalose  (cytosol)
   Genes: G_PA14_36605 [I9X27_14865]

46. Maltooligosyltrehalose trehalohydrolase (maltopentaosyltrehalose) (MOTH4), EC 3.2.1.141
   H2O + Maltopentaosyltrehalose => Maltopentaose + Trehalose  (cytosol)
   Genes: G_PA14_36580 [I9X27_14855]

47. Maltooligosyltrehalose synthase (maltopentaose) (MOTS2), EC 5.4.99.15
   Maltopentaose => Maltotriosyltrehalose  (cytosol)
   Genes: G_PA14_36605 [I9X27_14865]

48. Maltooligosyltrehalose trehalohydrolase (maltotriosyltrehalose) (MOTH2), EC 3.2.1.141
   H2O + Maltotriosyltrehalose => Maltotriose + Trehalose  (cytosol)
   Genes: G_PA14_36580 [I9X27_14855]

49. Amylomaltase (maltotriose) (AMALT1), EC 2.4.1.25
   Maltose + Maltotriose => D-Glucose + Maltotetraose  (cytosol)
   Genes: G_PA14_36590 [I9X27_14860]

50. Maltooligosyltrehalose synthase (maltotetraose) (MOTS1), EC 5.4.99.15
   Maltotetraose => Maltosyltrehalose  (cytosol)
   Genes: G_PA14_36605 [I9X27_14865]

51. Maltooligosyltrehalose trehalohydrolase (maltosyltrehalose) (MOTH1), EC 3.2.1.141
   H2O + Maltosyltrehalose => Maltose + Trehalose  (cytosol)
   Genes: G_PA14_36580 [I9X27_14855]

52. Maltose trehalose isomerase (MTI), EC 5.4.99.16, 3.2.1.1
   Trehalose <=> Maltose  (cytosol)
   Genes: G_PA14_36730 [I9X27_14915]

53. Amylomaltase (maltotetraose) (AMALT2), EC 2.4.1.25
   Maltose + Maltotetraose => D-Glucose + Maltopentaose  (cytosol)
   Genes: G_PA14_36590 [I9X27_14860]

54. Amylomaltase (maltopentaose) (AMALT3), EC 2.4.1.25
   Maltose + Maltopentaose => D-Glucose + Maltohexaose  (cytosol)
   Genes: G_PA14_36590 [I9X27_14860]

55. Maltooligosyltrehalose synthase (maltohexaose) (MOTS3), EC 5.4.99.15
   Maltohexaose => Maltotetraosyltrehalose  (cytosol)
   Genes: G_PA14_36605 [I9X27_14865]

56. Maltooligosyltrehalose trehalohydrolase (maltotetraosyltrehalose) (MOTH3), EC 3.2.1.141
   H2O + Maltotetraosyltrehalose => Maltotetraose + Trehalose  (cytosol)
   Genes: G_PA14_36580 [I9X27_14855]

57. Gamma-glutamyl-gamma aminobutyric acid dehydrogenase (GGGABADr), EC 1.2.1.-
   Gamma-glutamyl-gamma-butyraldehyde + H2O + NADP+ <=> Gamma-glutamyl-gamma aminobutyric acid + 2 H+ + NADPH  (cytosol)
   Genes: G_PA14_09710 [I9X27_03815] or G_PA14_02680 [I9X27_01120]

58. Gamma-glutamyl-gamma-aminobutyric acid hydrolase (GGGABAH), EC 3.5.1.94
   Gamma-glutamyl-gamma aminobutyric acid + H2O => 4-Aminobutanoate + L-Glutamate  (cytosol)
   Genes: G_PA14_03870 [I9X27_01505]

59. Gamma glutamyl putrescine synthase (GGPTRCS), EC 6.3.1.11, 6.3.1.2
   ATP + L-Glutamate + Putrescine => ADP + Gamma-glutamyl-putrescine + H+ + Phosphate  (cytosol)
   Genes: G_PA14_20670 [I9X27_08175] or G_PA14_44240 [I9X27_17935] or G_PA14_03880 [I9X27_01510] or G_PA14_38140 [I9X27_15495]

60. Gamma glutamyl putrescine oxidase (GGPTRCO), EC 1.4.3.-
   Gamma-glutamyl-putrescine + H2O + O2 => Gamma-glutamyl-gamma-butyraldehyde + Hydrogen peroxide + Ammonium  (cytosol)
   Genes: G_PA14_28180 [I9X27_11210] or G_PA14_44260 [I9X27_17940] or G_PA14_06960 [I9X27_02715] or G_PA14_70100 [I9X27_28545]